EMBL GEMs Actinomyces johnsonii F0542: Cysteine Metabolism
Organism: Actinomyces johnsonii F0542
11 reactions and 16 genes.
The model file names no subsystems; reactions are grouped by the subsystem or pathway that their identifiers have in BiGG, VMH, KEGG or MetaCyc, so a group may be only a fragment of its pathway.

1. Alanyl aminopeptidase (cys-gly) (AMPTASECG), EC 3.4.13.18
   Cys-Gly + H2O → L-Cysteine + Glycine  (cytosol)
   Genes: WP_009232318.1 or WP_021609897.1 or WP_051263563.1

2. Cysteine synthase  Thiosulfate (AHSERL4), EC 2.5.1.47, 2.5.1.49, 4.2.99.8
   O-Acetyl-L-serine + Reduced thioredoxin + Thiosulfate ⇌ Acetate + L-Cysteine + H+ + Sulfite + Oxidized thioredoxin  (cytosol)
   Genes: WP_021610447.1

3. Sulfite reductase  NADPH2 (SULR), EC 1.8.1.2
   5 H+ + 3 NADPH + Sulfite → 3 H2O + Hydrogen sulfide + 3 NADP+  (cytosol)

4. Cysteine synthase (CYSS), EC 2.5.1.65
   O-Acetyl-L-serine + Hydrogen sulfide → Acetate + L-Cysteine + H+  (cytosol)
   Genes: WP_021610447.1

5. Cysteine synthase (CYSS_2), EC 2.5.1.47, 2.5.1.65
   O-Acetyl-L-serine + Hydrogen sulfide → Acetate + L-Cysteine  (cytosol)
   Genes: WP_021610447.1

6. Sulfate adenyltransferase (SADT2), EC 2.7.7.4
   ATP + GTP + H2O + Sulfate → Adenosine 5'-phosphosulfate + GDP + Phosphate + Diphosphate  (cytosol)
   Genes: WP_009233254.1 or (WP_021610214.1 and WP_021610215.1)

7. Adenylyl-sulfate kinase (ADSK), EC 2.7.1.25
   Adenosine 5'-phosphosulfate + ATP → ADP + H+ + 3'-Phosphoadenylyl sulfate  (cytosol)
   Genes: WP_021610098.1 or (WP_021610214.1 and WP_021610215.1)

8. Phosphoadenylyl-sulfate reductase (thioredoxin) (PAPSR), EC 1.8.4.8
   3'-Phosphoadenylyl sulfate + Reduced thioredoxin → 2 H+ + Adenosine 3',5'-bisphosphate + Sulfite + Oxidized thioredoxin  (cytosol)
   Genes: WP_021610213.1 or WP_081697284.1 or (WP_009234483.1 and WP_081697284.1)

9. 3',5'-bisphosphate nucleotidase (BPNT), EC 3.1.3.7
   H2O + Adenosine 3',5'-bisphosphate → AMP + Phosphate  (cytosol)
   Genes: WP_034473895.1

10. Serine O-acetyltransferase (SERAT), EC 2.3.1.30
   Acetyl-CoA + L-Serine ⇌ O-Acetyl-L-serine + CoA  (cytosol)
   Genes: WP_009232213.1 or WP_021610448.1

11. O-acetyl-L-serine sulfhydrylase (SLCYSS), EC 2.5.1.47
   O-Acetyl-L-serine + Thiosulfate → Acetate + S-Sulfo-L-cysteine  (cytosol)
   Genes: WP_021610447.1 or WP_034472458.1 or WP_034473302.1